One subsystem of AGORA2 Staphylococcus aureus subsp aureus 21202, a genome-scale metabolic model of Staphylococcus aureus subsp aureus 21202, version 2.01: 6 reactions and 3 genes.

reaction | equation | compartment | EC | gene rule | PMID
4-(cytidine 5-diphospho)-2-C-methyl-D-erythritol kinase | 4-(cytidine 5-diphospho)-2-C-methyl-D-erythritol + ATP => 2-phospho-4-(cytidine 5-diphospho)-2-C-methyl-D-erythritol + ADP + H+ | cytosol | 2.7.1.148 | SA21202_RS05365 | -
geranylgeranyltranstransferase | 2-trans,6-trans,10-trans-geranylgeranyl diphosphate(3-) + Isopentenyl diphosphate => all-trans-Pentaprenyl diphosphate + Diphosphate | cytosol | 2.5.1.81 | SA21202_RS15895 or SA21202_RS15905 | -
trans-pentaprenyltranstransferase | Isopentenyl diphosphate + all-trans-Pentaprenyl diphosphate => all-trans-Hexaprenyl diphosphate + Diphosphate | cytosol | 2.5.1.90 | SA21202_RS15895 or SA21202_RS15905 | -
trans-hexaprenyltranstransferase | all-trans-Hexaprenyl diphosphate + Isopentenyl diphosphate => all-trans-Heptaprenyl diphosphate + Diphosphate | cytosol | 2.5.1.30 | SA21202_RS15905 and SA21202_RS15895 | -
all-trans-Heptaprenyltransferase | all-trans-Heptaprenyl diphosphate + Isopentenyl diphosphate => all-trans-Octaprenyl diphosphate + Diphosphate | cytosol | 2.5.1.90 | - | -
prenyl transferase | Farnesyl diphosphate + 4 Isopentenyl diphosphate => all-trans-Heptaprenyl diphosphate + 4 Diphosphate | cytosol | 2.5.1.30 | - | -

Subsystem: Terpenoid backbone biosynthesis